A KEGG organism pathway
Organism: Pseudomonas solani Sm006 (Prokaryotes > Bacteria > other Gammaproteobacteria > Pseudomonas) (part 10 of 10)
Derived from the reference map by orthology, which does not show that the pathway is active here.

Further reactions:
  O-Acetyl-L-homoserine <=> L-Homocysteine. O-Acetyl-L-homoserine + Thiosulfate + Thioredoxin + H+ <=> L-Homocysteine + Sulfite + Thioredoxin disulfide + Acetate (R02026). Catalysed by cystathionine gamma-synthase: mdeA; O-acetylhomoserine (thiol)-lyase: metY.
  N-Methylhistamine <=> Methylimidazole acetaldehyde. N-Methylhistamine + H2O + Oxygen <=> Methylimidazole acetaldehyde + Ammonia + Hydrogen peroxide (R04674, EC 1.4.3.4). Catalysed by monoamine oxidase: aofH, PSm6_20380, PSm6_24540, PSm6_51700.
  (S)-Lactaldehyde <=> (S)-Lactate. (S)-Lactaldehyde + NAD+ + H2O <=> (S)-Lactate + NADH + H+ (R01446, EC 1.2.1.22). Catalysed by lactaldehyde dehydrogenase / glycolaldehyde dehydrogenase: PSm6_02780.
  Nicotinamide-beta-riboside <=> Nicotinamide. Nicotinamide-beta-riboside + Orthophosphate <=> Nicotinamide + alpha-D-Ribose 1-phosphate (R02294, EC 2.4.2.1). Catalysed by purine-nucleoside phosphorylase: deoD2.
  Nicotinamide-beta-riboside <=> Nicotinamide D-ribonucleotide. Nicotinamide D-ribonucleotide + H2O <=> Nicotinamide-beta-riboside + Orthophosphate (R02323, EC 3.1.3.5). Catalysed by 5'-nucleotidase: PSm6_12200, PSm6_40240; 5'/3'-nucleotidase: surE.
  Nicotinamide D-ribonucleotide <=> NAD+. NAD+ + H2O <=> AMP + Nicotinamide D-ribonucleotide (R00103, EC 3.6.1.22, 3.6.1.9). Catalysed by NAD+ diphosphatase: nudC; nucleoside triphosphate diphosphatase: PSm6_06630.
  Nicotinamide D-ribonucleotide <=> NAD+. ATP + Nicotinamide D-ribonucleotide <=> Diphosphate + NAD+ (R00137, EC 2.7.7.1, 2.7.7.18). Catalysed by nicotinate-nucleotide adenylyltransferase: nadD; HTH-type transcriptional regulator, transcriptional repressor of NAD biosynthesis genes: PSm6_36060.
  Nicotinamide D-ribonucleotide <=> Nicotinate D-ribonucleotide. Nicotinamide D-ribonucleotide + H2O <=> Nicotinate D-ribonucleotide + Ammonia (R02322, EC 3.5.1.42). Catalysed by nicotinamide-nucleotide amidase: PSm6_07120, PSm6_50990.
  Nicotinamide-beta-riboside <=> Nicotinamide D-ribonucleotide. ATP + Nicotinamide-beta-riboside <=> ADP + Nicotinamide D-ribonucleotide (R02324, EC 2.7.1.22). Catalysed by HTH-type transcriptional regulator, transcriptional repressor of NAD biosynthesis genes: PSm6_36060.
  Deoxycytidine <=> Deoxyuridine. Deoxycytidine + H2O <=> Deoxyuridine + Ammonia (R02485, EC 3.5.4.5). Catalysed by cytidine deaminase: PSm6_12190.
  Deoxyuridine <=> dUMP. dUMP + H2O <=> Deoxyuridine + Orthophosphate (R02102, EC 3.1.3.5). Catalysed by 5'-nucleotidase: PSm6_12200, PSm6_40240; 5'/3'-nucleotidase: surE.
  Deoxyuridine <=> Uracil. Deoxyuridine + Orthophosphate <=> Uracil + 2-Deoxy-D-ribose 1-phosphate (R02484, EC 2.4.2.4, 2.4.2.1). Catalysed by thymidine phosphorylase: PSm6_12160; purine-nucleoside phosphorylase: deoD2.
  (R)-S-Lactoylglutathione <=> Methylglyoxal. (R)-S-Lactoylglutathione <=> Glutathione + Methylglyoxal (R02530, EC 4.4.1.5). Catalysed by lactoylglutathione lyase: gloA1 (PSm6_35060).
  beta-D-Fructose 6-phosphate <=> alpha-D-Glucose 6-phosphate. alpha-D-Glucose 6-phosphate <=> beta-D-Fructose 6-phosphate (R02740, EC 5.3.1.9). Catalysed by glucose-6-phosphate isomerase: pgi.
  2-Deoxy-D-ribose 1-phosphate <=> 2-Deoxy-D-ribose 5-phosphate (R02749, EC 5.4.2.7). Catalysed by phosphopentomutase: deoB.
  2-Deoxy-D-ribose 5-phosphate <=> D-Glyceraldehyde 3-phosphate. 2-Deoxy-D-ribose 5-phosphate <=> D-Glyceraldehyde 3-phosphate + Acetaldehyde (R01066, EC 4.1.2.4). Catalysed by deoxyribose-phosphate aldolase: deoC (PSm6_12170).
  3-Oxoacyl-[acyl-carrier protein] <=> (3R)-3-Hydroxyacyl-[acyl-carrier protein]. (3R)-3-Hydroxyacyl-[acyl-carrier protein] + NADP+ <=> 3-Oxoacyl-[acyl-carrier protein] + NADPH + H+ (R02767, EC 1.1.1.100). Catalysed by 3-oxoacyl-[acyl-carrier protein] reductase: PSm6_13330, fabG_1, PSm6_18620, speA_2, fabG_2, PSm6_46700, PSm6_49330, PSm6_54200, PSm6_59090.
  (3R)-3-Hydroxyacyl-[acyl-carrier protein] <=> trans-2,3-Dehydroacyl-[acyl-carrier protein]. (3R)-3-Hydroxyacyl-[acyl-carrier protein] <=> trans-2,3-Dehydroacyl-[acyl-carrier protein] + H2O (R10208, EC 4.2.1.59). Catalysed by 3-hydroxyacyl-[acyl-carrier protein] dehydratase / trans-2-decenoyl-[acyl-carrier protein] isomerase: fabA; 3-hydroxyacyl-[acyl-carrier-protein] dehydratase: fabZ.
  UDP-N-acetylmuramoyl-L-alanine <=> UDP-N-acetylmuramoyl-L-alanyl-D-glutamate. ATP + UDP-N-acetylmuramoyl-L-alanine + D-Glutamate <=> ADP + Orthophosphate + UDP-N-acetylmuramoyl-L-alanyl-D-glutamate (R02783, EC 6.3.2.9). Catalysed by UDP-N-acetylmuramoylalanine--D-glutamate ligase: murD (PSm6_32770).
  UDP-N-acetylmuramoyl-L-alanyl-gamma-D-glutamyl-L-lysine <=> UDPMurNAc(oyl-L-Ala-D-gamma-Glu-L-Lys-D-Ala-D-Ala). ATP + UDP-N-acetylmuramoyl-L-alanyl-gamma-D-glutamyl-L-lysine + D-Alanyl-D-alanine <=> ADP + Orthophosphate + UDPMurNAc(oyl-L-Ala-D-gamma-Glu-L-Lys-D-Ala-D-Ala) (R04573, EC 6.3.2.10). Catalysed by UDP-N-acetylmuramoyl-tripeptide--D-alanyl-D-alanine ligase: murF.
  UDPMurNAc(oyl-L-Ala-D-gamma-Glu-L-Lys-D-Ala-D-Ala) <=> MurAc(oyl-L-Ala-D-gamma-Glu-L-Lys-D-Ala-D-Ala)-diphospho-undecaprenol. UDPMurNAc(oyl-L-Ala-D-gamma-Glu-L-Lys-D-Ala-D-Ala) + di-trans,poly-cis-Undecaprenyl phosphate <=> UMP + MurAc(oyl-L-Ala-D-gamma-Glu-L-Lys-D-Ala-D-Ala)-diphospho-undecaprenol (R05629, EC 2.7.8.13). Catalysed by phospho-N-acetylmuramoyl-pentapeptide-transferase: mraY.
  MurAc(oyl-L-Ala-D-gamma-Glu-L-Lys-D-Ala-D-Ala)-diphospho-undecaprenol <=> Undecaprenyl-diphospho-N-acetylmuramoyl-(N-acetylglucosamine)-L-alanyl-gamma-D-glutamyl-L-lysyl-D-alanyl-D-alanine. MurAc(oyl-L-Ala-D-gamma-Glu-L-Lys-D-Ala-D-Ala)-diphospho-undecaprenol + UDP-N-acetyl-alpha-D-glucosamine <=> Undecaprenyl-diphospho-N-acetylmuramoyl-(N-acetylglucosamine)-L-alanyl-gamma-D-glutamyl-L-lysyl-D-alanyl-D-alanine + UDP (R05662, EC 2.4.1.227). Catalysed by UDP-N-acetylglucosamine--N-acetylmuramyl-(pentapeptide) pyrophosphoryl-undecaprenol N-acetylglucosamine transferase: murG.
  XTP <=> Xanthosine 5'-phosphate. XTP + H2O <=> Xanthosine 5'-phosphate + Diphosphate (R02720, EC 3.6.1.66). Catalysed by XTP/dITP diphosphohydrolase: PSm6_24190.
  5-Hydroxyindoleacetaldehyde <=> Serotonin. Serotonin + H2O + Oxygen <=> 5-Hydroxyindoleacetaldehyde + Ammonia + Hydrogen peroxide (R02908, EC 1.4.3.4). Catalysed by monoamine oxidase: aofH, PSm6_20380, PSm6_24540, PSm6_51700.
  Pantetheine <=> Pantetheine 4'-phosphate. ATP + Pantetheine <=> ADP + Pantetheine 4'-phosphate (R02971, EC 2.7.1.33). Catalysed by type III pantothenate kinase: coaX.
  UDP-N-acetylmuramoyl-L-alanine <=> UDP-N-acetylmuramate. ATP + UDP-N-acetylmuramate + L-Alanine <=> ADP + Orthophosphate + UDP-N-acetylmuramoyl-L-alanine (R03193, EC 6.3.2.8). Catalysed by UDP-N-acetylmuramate--alanine ligase: murC (PSm6_32800).
  O-Acetyl-L-homoserine <=> L-Cystathionine. O-Acetyl-L-homoserine + L-Cysteine <=> L-Cystathionine + Acetate (R03217, EC 2.5.1.48). Catalysed by cystathionine gamma-synthase: mdeA.
  2-Carboxy-2,5-dihydro-5-oxofuran-2-acetate <=> 3-Carboxy-cis,cis-muconate (R03307, EC 5.5.1.2). Catalysed by 3-carboxy-cis,cis-muconate cycloisomerase: pcaB (PSm6_53050).
  3-Carboxy-cis,cis-muconate <=> 3,4-Dihydroxybenzoate. 3,4-Dihydroxybenzoate + Oxygen <=> 3-Carboxy-cis,cis-muconate (R01631, EC 1.13.11.3). Catalysed by protocatechuate 3,4-dioxygenase, alpha subunit: pcaG (PSm6_53190); protocatechuate 3,4-dioxygenase, beta subunit: PSm6_53200.
  2-Carboxy-2,5-dihydro-5-oxofuran-2-acetate <=> 2-Oxo-2,3-dihydrofuran-5-acetate. 2-Carboxy-2,5-dihydro-5-oxofuran-2-acetate <=> 2-Oxo-2,3-dihydrofuran-5-acetate + CO2 (R03470, EC 4.1.1.44). Catalysed by 4-carboxymuconolactone decarboxylase: PSm6_11510, PSm6_32020, PSm6_53030.
  3'-AMP <=> Adenosine. 3'-AMP + H2O <=> Adenosine + Orthophosphate (R01562, EC 3.1.3.6). Catalysed by 5'/3'-nucleotidase: surE.
  3'-UMP <=> Uridine. 3'-UMP + H2O <=> Uridine + Orthophosphate (R01877, EC 3.1.3.6). Catalysed by 5'/3'-nucleotidase: surE.
  Carbamate <=> Carbamoyl phosphate. ATP + Carbamate <=> ADP + Carbamoyl phosphate (R01395, EC 2.7.2.2, 6.3.5.5). Catalysed by carbamate kinase: arcC; carbamoyl-phosphate synthase large subunit: carB; carbamoyl-phosphate synthase small subunit: carA.
  Hydrogen selenide <=> Selenophosphoric acid. ATP + Hydrogen selenide + H2O <=> AMP + Selenophosphoric acid + Orthophosphate (R03595, EC 2.7.9.3). Catalysed by selenide, water dikinase: selD (PSm6_55150).
  Glutaminyl-tRNA <=> L-Glutamine. ATP + L-Glutamine + tRNA(Gln) <=> AMP + Diphosphate + Glutaminyl-tRNA (R03652, EC 6.1.1.18). Catalysed by glutaminyl-tRNA synthetase: glnS (PSm6_40800).
  Aminoacetone <=> Methylglyoxal. Aminoacetone + H2O + Oxygen <=> Methylglyoxal + Ammonia + Hydrogen peroxide (R02529, EC 1.4.3.4). Catalysed by monoamine oxidase: aofH, PSm6_20380, PSm6_24540, PSm6_51700.
  Phylloquinone <=> Phylloquinol. Phylloquinone + NADH + H+ <=> Phylloquinol + NAD+ (R03816, EC 1.6.5.2). Catalysed by NAD(P)H dehydrogenase (quinone): PSm6_04010, PSm6_04500, PSm6_57090; NAD(P)H dehydrogenase (quinone): PSm6_06530, PSm6_21260.
  Glutaminyl-tRNA <=> L-Glutamyl-tRNA(Gln). Glutaminyl-tRNA + L-Glutamate + Orthophosphate + ADP <=> L-Glutamyl-tRNA(Gln) + L-Glutamine + ATP + H2O (R03905, EC 6.3.5.7). Catalysed by aspartyl-tRNA(Asn)/glutamyl-tRNA(Gln) amidotransferase subunit A: gatA (PSm6_32050), PSm6_49920; aspartyl-tRNA(Asn)/glutamyl-tRNA(Gln) amidotransferase subunit B: gatB (PSm6_32040); aspartyl-tRNA(Asn)/glutamyl-tRNA(Gln) amidotransferase subunit C: gatC (PSm6_32060).
  3'-CMP <=> Cytidine. 3'-CMP + H2O <=> Cytidine + Orthophosphate (R02370, EC 3.1.3.6). Catalysed by 5'/3'-nucleotidase: surE.
  2-Hydroxyglutarate <=> 2-Hydroxyglutaryl-CoA. Acetyl-CoA + 2-Hydroxyglutarate <=> Acetate + 2-Hydroxyglutaryl-CoA (R04000, EC 2.8.3.12). Catalysed by glutaconate CoA-transferase, subunit A: PSm6_53080; glutaconate CoA-transferase, subunit B: PSm6_53070.
  3-Hydroxyisovaleryl-CoA <=> 3-Methylcrotonyl-CoA. 3-Hydroxyisovaleryl-CoA <=> 3-Methylcrotonyl-CoA + H2O (R04137, EC 4.2.1.17). Catalysed by enoyl-CoA hydratase: PSm6_34800, paaF; 3-hydroxyacyl-CoA dehydrogenase / enoyl-CoA hydratase / 3-hydroxybutyryl-CoA epimerase: PSm6_59350; 3-hydroxyacyl-CoA dehydrogenase / enoyl-CoA hydratase / 3-hydroxybutyryl-CoA epimerase / enoyl-CoA isomerase: fadB.
  2-Aminoethylphosphonate <=> Phosphonoacetaldehyde. 2-Aminoethylphosphonate + Pyruvate <=> Phosphonoacetaldehyde + L-Alanine (R04152, EC 2.6.1.37). Catalysed by 2-aminoethylphosphonate-pyruvate transaminase: phnW (PSm6_29060).
  (2S,3S)-3-Hydroxy-2-methylbutanoyl-CoA <=> 2-Methylacetoacetyl-CoA. (2S,3S)-3-Hydroxy-2-methylbutanoyl-CoA + NAD+ <=> 2-Methylacetoacetyl-CoA + NADH + H+ (R04203, EC 1.1.1.35). Catalysed by 3-hydroxyacyl-CoA dehydrogenase / enoyl-CoA hydratase / 3-hydroxybutyryl-CoA epimerase: PSm6_59350; 3-hydroxyacyl-CoA dehydrogenase / enoyl-CoA hydratase / 3-hydroxybutyryl-CoA epimerase / enoyl-CoA isomerase: fadB.
  (2S,3S)-3-Hydroxy-2-methylbutanoyl-CoA <=> 2-Methylbut-2-enoyl-CoA. (2S,3S)-3-Hydroxy-2-methylbutanoyl-CoA <=> 2-Methylbut-2-enoyl-CoA + H2O (R04204, EC 4.2.1.17). Catalysed by enoyl-CoA hydratase: PSm6_34800, paaF; 3-hydroxyacyl-CoA dehydrogenase / enoyl-CoA hydratase / 3-hydroxybutyryl-CoA epimerase: PSm6_59350; 3-hydroxyacyl-CoA dehydrogenase / enoyl-CoA hydratase / 3-hydroxybutyryl-CoA epimerase / enoyl-CoA isomerase: fadB.
  2-Methylbut-2-enoyl-CoA <=> (S)-2-Methylbutanoyl-CoA. (S)-2-Methylbutanoyl-CoA + Acceptor <=> 2-Methylbut-2-enoyl-CoA + Reduced acceptor (R03172, EC 1.3.8.1, 1.3.8.7). Catalysed by butyryl-CoA dehydrogenase: PSm6_53560; acyl-CoA dehydrogenase: PSm6_15030, PSm6_43320, PSm6_57900.
  O-1-Alk-1-enyl-2-acyl-sn-glycero-3-phosphoethanolamine <=> 1-Alkenyl-2-acylglycerol. O-1-Alk-1-enyl-2-acyl-sn-glycero-3-phosphoethanolamine + H2O <=> 1-Alkenyl-2-acylglycerol + Ethanolamine phosphate (R07381, EC 3.1.4.3). Catalysed by phospholipase C: plcN.
  5-Hydroxykynurenamine <=> 4,6-Dihydroxyquinoline. 5-Hydroxykynurenamine + H2O + Oxygen <=> 4,6-Dihydroxyquinoline + Ammonia + Hydrogen peroxide + H2O (R04908, EC 1.4.3.4). Catalysed by monoamine oxidase: aofH, PSm6_20380, PSm6_24540, PSm6_51700.
  L-Selenocysteine <=> L-Selenocystathionine. O-Phosphorylhomoserine + L-Selenocysteine <=> L-Selenocystathionine + Orthophosphate (R04944, EC 2.5.1.48). Catalysed by cystathionine gamma-synthase: mdeA.
  L-Selenocystathionine <=> Selenohomocysteine. L-Selenocystathionine + H2O <=> Selenohomocysteine + Ammonia + Pyruvate (R04941, EC 4.4.1.13). Catalysed by cysteine-S-conjugate beta-lyase: metC.
  Selenohomocysteine <=> L-Selenomethionine. Selenohomocysteine + 5-Methyltetrahydropteroyltri-L-glutamate <=> L-Selenomethionine + Tetrahydropteroyltri-L-glutamate (R09365, EC 2.1.1.13, 2.1.1.14). Catalysed by 5-methyltetrahydrofolate--homocysteine methyltransferase: metH; 5-methyltetrahydropteroyltriglutamate--homocysteine methyltransferase: metE, PSm6_55990.
  L-Selenomethionine <=> Selenomethionyl-tRNA(Met). ATP + L-Selenomethionine + tRNA(Met) <=> AMP + Diphosphate + Selenomethionyl-tRNA(Met) (R04773, EC 6.1.1.10). Catalysed by methionyl-tRNA synthetase: metG (PSm6_35160).
  L-Selenocysteine <=> L-Selenocystathionine. O-Succinyl-L-homoserine + L-Selenocysteine <=> L-Selenocystathionine + Succinate (R04946, EC 2.5.1.48). Catalysed by cystathionine gamma-synthase: mdeA.
  Guanosine 3'-phosphate <=> Guanosine. Guanosine 3'-phosphate + H2O <=> Guanosine + Orthophosphate (R02148, EC 3.1.3.6). Catalysed by 5'/3'-nucleotidase: surE.
  Ethanol <=> Acetaldehyde. Ethanol + 2 Ferricytochrome c <=> 2 Ferrocytochrome c + Acetaldehyde + 2 H+ (R05198, EC 1.1.2.8). Catalysed by alcohol dehydrogenase (cytochrome c): PSm6_02910, exaA (PSm6_02970).
  trans-3-Chloroallyl aldehyde <=> trans-3-Chloro-2-propene-1-ol. trans-3-Chloro-2-propene-1-ol + NAD+ <=> trans-3-Chloroallyl aldehyde + NADH + H+ (R05233, EC 1.1.1.1). Catalysed by alcohol dehydrogenase: PSm6_59250; S-(hydroxymethyl)glutathione dehydrogenase / alcohol dehydrogenase: adhC; alcohol dehydrogenase, propanol-preferring: adhA.
  cis-3-Chloroallyl aldehyde <=> cis-3-Chloro-2-propene-1-ol. cis-3-Chloro-2-propene-1-ol + NAD+ <=> cis-3-Chloroallyl aldehyde + NADH + H+ (R05234, EC 1.1.1.1). Catalysed by alcohol dehydrogenase: PSm6_59250; S-(hydroxymethyl)glutathione dehydrogenase / alcohol dehydrogenase: adhC; alcohol dehydrogenase, propanol-preferring: adhA.
  Chloroacetaldehyde <=> 2-Chloroethanol. 2-Chloroethanol + 2 Ferricytochrome c <=> Chloroacetaldehyde + 2 Ferrocytochrome c + 2 H+ (R05285, EC 1.1.2.8). Catalysed by alcohol dehydrogenase (cytochrome c): PSm6_02910, exaA.
  Cobalt-precorrin 3 <=> Cobalt-precorrin 4. Cobalt-precorrin 3 + S-Adenosyl-L-methionine <=> Cobalt-precorrin 4 + S-Adenosyl-L-homocysteine (R05809, EC 2.1.1.131). Catalysed by cobalt-precorrin 5A hydrolase / cobalt-factor III methyltransferase / precorrin-3B C17-methyltransferase: cobJ.
  L-Allothreonine <=> Glycine. L-Allothreonine <=> Glycine + Acetaldehyde (R06171, EC 4.1.2.48). Catalysed by threonine aldolase: PSm6_03570, ltaE.
  2-Fluorobenzoate <=> 2-Fluorocyclohexadiene-cis,cis-1,2-diol-1-carboxylate. 2-Fluorobenzoate + NADH + H+ + Oxygen <=> 2-Fluorocyclohexadiene-cis,cis-1,2-diol-1-carboxylate + NAD+ (R08100, EC 1.14.12.10). Catalysed by benzoate/toluate 1,2-dioxygenase subunit alpha: xylX; benzoate/toluate 1,2-dioxygenase subunit beta: xylY; benzoate/toluate 1,2-dioxygenase reductase component: xylZ.
  3-Fluorobenzoate <=> 5-Fluorocyclohexadiene-cis,cis-1,2-diol-1-carboxylate. 3-Fluorobenzoate + NADH + H+ + Oxygen <=> 5-Fluorocyclohexadiene-cis,cis-1,2-diol-1-carboxylate + NAD+ (R08109, EC 1.14.12.10). Catalysed by benzoate/toluate 1,2-dioxygenase subunit alpha: xylX; benzoate/toluate 1,2-dioxygenase subunit beta: xylY; benzoate/toluate 1,2-dioxygenase reductase component: xylZ.
  5-Fluorocyclohexadiene-cis,cis-1,2-diol-1-carboxylate <=> 4-Fluorocatechol. 5-Fluorocyclohexadiene-cis,cis-1,2-diol-1-carboxylate + NAD+ <=> 4-Fluorocatechol + NADH + CO2 + H+ (R08112, EC 1.3.1.25). Catalysed by dihydroxycyclohexadiene carboxylate dehydrogenase: xylL.
  4-Fluorocatechol <=> 3-Fluoro-cis,cis-muconate. 4-Fluorocatechol + Oxygen <=> 3-Fluoro-cis,cis-muconate (R08115, EC 1.13.11.1). Catalysed by catechol 1,2-dioxygenase: catA.
  3-Fluoro-cis,cis-muconate <=> 4-Fluoromuconolactone (R08116, EC 5.5.1.1). Catalysed by muconate cycloisomerase: catB.
  4-Fluorobenzoate <=> 4-Fluorocyclohexadiene-cis,cis-1,2-diol-1-carboxylate. 4-Fluorobenzoate + NADH + H+ + Oxygen <=> 4-Fluorocyclohexadiene-cis,cis-1,2-diol-1-carboxylate + NAD+ (R08110, EC 1.14.12.10). Catalysed by benzoate/toluate 1,2-dioxygenase subunit alpha: xylX; benzoate/toluate 1,2-dioxygenase subunit beta: xylY; benzoate/toluate 1,2-dioxygenase reductase component: xylZ.
  4-Fluorocyclohexadiene-cis,cis-1,2-diol-1-carboxylate <=> 4-Fluorocatechol. 4-Fluorocyclohexadiene-cis,cis-1,2-diol-1-carboxylate + NAD+ <=> 4-Fluorocatechol + NADH + CO2 + H+ (R08113, EC 1.3.1.25). Catalysed by dihydroxycyclohexadiene carboxylate dehydrogenase: xylL.
  FADH2 <=> FAD. FADH2 + NAD+ <=> FAD + NADH + H+ (R09748, EC 1.5.1.36). Catalysed by 4-hydroxyphenylacetate 3-hydroxylase, reductase component: PSm6_53900.
  Reduced riboflavin <=> Riboflavin. Reduced riboflavin + NAD+ <=> Riboflavin + NADH + H+ (R09750, EC 1.5.1.36). Catalysed by 4-hydroxyphenylacetate 3-hydroxylase, reductase component: PSm6_53900.
  L-Allothreonine <=> L-2-Amino-3-oxobutanoic acid. L-Allothreonine + NADP+ <=> L-2-Amino-3-oxobutanoic acid + NADPH + H+ (R10851, EC 1.1.1.381). Catalysed by 3-hydroxy acid dehydrogenase / malonic semialdehyde reductase: PSm6_14180.
  (S)-2-Aminobutanoate <=> 2-Oxobutanoate. (S)-2-Aminobutanoate + 2-Oxoglutarate <=> 2-Oxobutanoate + L-Glutamate (R10991, EC 2.6.1.42). Catalysed by branched-chain amino acid aminotransferase: ilvE.
  (S)-2-Aminobutanoate <=> gamma-L-Glutamyl-L-2-aminobutyrate. ATP + L-Glutamate + (S)-2-Aminobutanoate <=> ADP + Orthophosphate + gamma-L-Glutamyl-L-2-aminobutyrate (R10993, EC 6.3.2.2). Catalysed by glutamate---cysteine ligase: gshA.
  gamma-L-Glutamyl-L-2-aminobutyrate <=> Ophthalmate. ATP + gamma-L-Glutamyl-L-2-aminobutyrate + Glycine <=> ADP + Orthophosphate + Ophthalmate (R10994, EC 6.3.2.3). Catalysed by glutathione synthase: gshB.
  H. pylori KDO2-lipid IVA <=> Stearoyl-KDO2-lipid IVA. Octadecanoyl-[acyl-carrier protein] + H. pylori KDO2-lipid IVA <=> Stearoyl-KDO2-lipid IVA + Acyl-carrier protein (R12193, EC 2.3.1.-). Catalysed by Kdo2-lipid IVA lauroyltransferase/acyltransferase: lpxL, PSm6_20160.
  Acyl-[acyl-carrier protein] <=> Acyl phosphate. Acyl-[acyl-carrier protein] + Orthophosphate <=> Acyl phosphate + Acyl-carrier protein (R12240, EC 2.3.1.274). Catalysed by phosphate acyltransferase: plsX (PSm6_39340).
  2-Aminoethylphosphonate <=> Phosphonoacetaldehyde. 2-Aminoethylphosphonate + Oxygen + H2O <=> Phosphonoacetaldehyde + Ammonia + Hydrogen peroxide (R13389, EC 1.5.3.27). Catalysed by 2-(methylaminoethyl)phosphonate oxidase: PSm6_52250.
  Acyl-[acyl-carrier protein] + Malonyl-[acyl-carrier protein] <=> 3-Oxoacyl-[acyl-carrier protein] + CO2 + Acyl-carrier protein (R02768, EC 2.3.1.179, 2.3.1.41). Catalysed by 3-oxoacyl-[acyl-carrier-protein] synthase I: PSm6_15590, PSm6_52950, fabB; 3-oxoacyl-[acyl-carrier-protein] synthase II: PSm6_15620, PSm6_39380, fabF2.
  Magnesium protoporphyrin monomethyl ester + S-Adenosyl-L-methionine + H2O <=> 13(1)-Hydroxy-magnesium-protoporphyrin IX 13-monomethyl ester + 5'-Deoxyadenosine + L-Methionine (R06268, EC 1.21.98.3). Catalysed by anaerobic magnesium-protoporphyrin IX monomethyl ester cyclase: bchE (PSm6_40820).
  13(1)-Hydroxy-magnesium-protoporphyrin IX 13-monomethyl ester + S-Adenosyl-L-methionine <=> 13(1)-Oxo-magnesium-protoporphyrin IX 13-monomethyl ester + 5'-Deoxyadenosine + L-Methionine (R06269, EC 1.21.98.3). Catalysed by anaerobic magnesium-protoporphyrin IX monomethyl ester cyclase: bchE.
  13(1)-Oxo-magnesium-protoporphyrin IX 13-monomethyl ester + S-Adenosyl-L-methionine <=> Divinylprotochlorophyllide + 5'-Deoxyadenosine + L-Methionine (R06270, EC 1.21.98.3). Catalysed by anaerobic magnesium-protoporphyrin IX monomethyl ester cyclase: bchE.

Other genes on the map:
  PSm6_30490: cbb3-type cytochrome c oxidase subunit I [K00404; EC 7.1.1.9]
  ccoN2 (PSm6_58780): cbb3-type cytochrome c oxidase subunit I [K00404; EC 7.1.1.9]
  ccoN1 (PSm6_58820): cbb3-type cytochrome c oxidase subunit I [K00404; EC 7.1.1.9]
  ccoO1_1 (PSm6_58790): cytochrome c oxidase cbb3-type subunit II [K00405]
  ccoO1_2 (PSm6_58830): cytochrome c oxidase cbb3-type subunit II [K00405]
  ccoP2 (PSm6_58810): cytochrome c oxidase cbb3-type subunit III [K00406]
  ccoP1 (PSm6_58850): cytochrome c oxidase cbb3-type subunit III [K00406]
  ccoQ2_1 (PSm6_58800): cytochrome c oxidase cbb3-type subunit IV [K00407]
  ccoQ2_2 (PSm6_58840): cytochrome c oxidase cbb3-type subunit IV [K00407]
  PSm6_32600: ubiquinol-cytochrome c reductase iron-sulfur subunit [K00411; EC 7.1.1.8]
  PSm6_32610: ubiquinol-cytochrome c reductase cytochrome b subunit [K00412]
  PSm6_32620: ubiquinol-cytochrome c reductase cytochrome c1 subunit [K00413]
  PSm6_18380: aminotransferase [K00507; EC 1.14.19.1]
  desC1 (PSm6_51910): acyl-CoA desaturase [K00507; EC 1.14.19.1]
  atpB (PSm6_19960): F-type H+-transporting ATPase subunit a [K02108]
  atpF (PSm6_19940): F-type H+-transporting ATPase subunit b [K02109]
  PSm6_19950: F-type H+-transporting ATPase subunit c [K02110]
  atpA (PSm6_19920): ATP synthase subunit alpha [K02111; EC 7.1.2.2, 7.2.2.1]
  atpD (PSm6_19900): ATP synthase subunit beta [K02112; EC 7.1.2.2, 7.2.2.1]
  atpH (PSm6_19930): F-type H+-transporting ATPase subunit delta [K02113]
  atpC (PSm6_19890): F-type H+-transporting ATPase subunit epsilon [K02114]
  atpG (PSm6_19910): F-type H+-transporting ATPase subunit gamma [K02115]
  PSm6_20750: cytochrome c oxidase assembly protein subunit 11 [K02258]
  coxA (PSm6_20740): cytochrome c oxidase subunit 1 [K02274; EC 7.1.1.9]
  coxB (PSm6_20730): cytochrome c oxidase subunit 2 [K02275; EC 7.1.1.9]
  coIII (PSm6_20770): cytochrome c oxidase subunit III [K02276; EC 7.1.1.9]
  waaC (PSm6_15200): heptosyltransferase I [K02841; EC 2.4.99.23]
  waaF (PSm6_15210): heptosyltransferase II [K02843; EC 2.4.99.24]
  waaG (PSm6_15190): UDP-glucose:(heptosyl)LPS alpha-1,3-glucosyltransferase [K02844; EC 2.4.1.-]
  rfaP (PSm6_15180): lipopolysaccharide core heptose(I) kinase RfaP [K02848; EC 2.7.1.235]
  ftsI (PSm6_32730): penicillin-binding protein 3 [K03587; EC 3.4.16.4]
  mtgA (PSm6_24100): monofunctional biosynthetic peptidoglycan transglycosylase [K03814; EC 2.4.99.28]
  ndH (PSm6_31530): NADH dehydrogenase [K03885; EC 1.6.5.9]
  PSm6_53770: hypothetical protein [K03885; EC 1.6.5.9]
  mrcB (PSm6_12080): penicillin-binding protein 1B [K05365; EC 2.4.99.28, 3.4.16.4]
  PSm6_15780: penicillin-binding protein [K05366; EC 2.4.99.28, 3.4.16.4]
  PSm6_13530: penicillin-binding protein 1C [K05367; EC 2.4.99.28]
  PSm6_29310: peptidoglycan glycosyltransferase [K05515; EC 3.4.16.4]
  PSm6_29350: D-alanyl-D-alanine carboxypeptidase [K07258; EC 3.4.16.4]
  PSm6_38440: D-alanyl-D-alanine carboxypeptidase [K07259; EC 3.4.16.4, 3.4.21.-]
  PSm6_56160: peptidase [K07260; EC 3.4.17.14]
  PSm6_53230: cytochrome c [K08738]
  pvdA (PSm6_49140): L-ornithine N(5)-monooxygenase [K10531; EC 1.14.13.195, 1.14.13.196]
  pchP (PSm6_36270): phosphoethanolamine/phosphocholine phosphatase [K21830; EC 3.1.3.75]
  PSm6_14100: NADPH-dependent stearoyl-CoA 9-desaturase [K22769; EC 1.14.19.-]
  PSm6_14110: stearoyl-CoA 9-desaturase NADPH oxidoreductase [K22770]

This pathway is Metabolic pathways - Pseudomonas solani Sm006.
KEGG pathway psoa01100

Modules complete in this genome:
  Valine/isoleucine biosynthesis, pyruvate => valine / 2-oxobutanoate => isoleucine (M00019)
  Serine biosynthesis, glycerate-3P => serine (M00020)
  Cysteine biosynthesis, serine => cysteine (M00021)
  Shikimate pathway, phosphoenolpyruvate + erythrose-4P => chorismate (M00022)
  Tryptophan biosynthesis, chorismate => tryptophan (M00023)
  Phenylalanine biosynthesis, chorismate => phenylpyruvate => phenylalanine (M00024)
  Riboflavin biosynthesis, plants and bacteria, GTP => riboflavin/FMN/FAD (M00125)
  Histidine biosynthesis, PRPP => histidine (M00026)
  Ornithine biosynthesis, glutamate => ornithine (M00028)
  De novo purine biosynthesis, PRPP + glutamine => IMP (M00048)
  Adenine ribonucleotide biosynthesis, IMP => ADP,ATP (M00049)
  Guanine ribonucleotide biosynthesis, IMP => GDP,GTP (M00050)
  Pyrimidine ribonucleotide biosynthesis, UMP => UDP/UTP,CDP/CTP (M00052)
  Cytochrome c oxidase, cbb3-type (M00156)
  Deoxyribonucleotide biosynthesis, ADP/GDP/CDP/UDP => dATP/dGTP/dCTP/dUTP (M00053)
  Methionine salvage pathway (M00034)
  Leucine degradation, leucine => acetoacetate + acetyl-CoA (M00036)
  Tyrosine biosynthesis, chorismate => arogenate => tyrosine (M00040)
  beta-Oxidation, acyl-CoA synthesis (M00086)
  Polyamine biosynthesis, arginine => agmatine => putrescine => spermidine (M00133)
  CMP-KDO biosynthesis, ribulose-5P => CMP-KDO (M00063)
  ADP-LDmanHep biosynthesis, sedoheptulose-7P => ADP-LDmanHep (M00064)
  Tyrosine degradation, tyrosine => homogentisate (M00044)
  Histidine degradation, histidine => N-formiminoglutamate => glutamate (M00045)
  NADH:quinone oxidoreductase, prokaryotes (M00144)
  Succinate dehydrogenase, prokaryotes (M00149)
  Citrate cycle, first carbon oxidation, oxaloacetate => 2-oxoglutarate (M00010)
  Citrate cycle, second carbon oxidation, 2-oxoglutarate => oxaloacetate (M00011)
  Glycolysis, core module involving three-carbon compounds (M00002)
  Gluconeogenesis, oxaloacetate => fructose-6P (M00003)
  PRPP biosynthesis, ribose-5P => PRPP (M00005)
  NAD biosynthesis, aspartate => quinolinate => NAD (M00115)
  Ubiquinone biosynthesis, prokaryotes, chorismate (+ polyprenyl-PP) => ubiquinol (M00117)
  Glutathione biosynthesis, glutamate => glutathione (M00118)
  Pantothenate biosynthesis, valine/L-aspartate => pantothenate (M00119)
  Pentose phosphate pathway, non-oxidative phase, fructose-6P => ribose-5P (M00007)
  Entner-Doudoroff pathway, glucose-6P => glyceraldehyde-3P + pyruvate (M00008)
  Citrate cycle (TCA cycle, Krebs cycle) (M00009)
  Proline biosynthesis, glutamate => proline (M00015)
  Lysine biosynthesis, succinyl-DAP pathway, aspartate => lysine (M00016)
  Methionine biosynthesis, aspartate => homoserine => methionine (M00017)
  Threonine biosynthesis, aspartate => homoserine => threonine (M00018)
  Coenzyme A biosynthesis, pantothenate => CoA (M00120)
  Heme biosynthesis, plants and bacteria, glutamate => heme (M00121)
  Cobalamin biosynthesis, cobyrinate a,c-diamide => cobalamin (M00122)
  Biotin biosynthesis, pimeloyl-ACP/CoA => biotin (M00123)
  Pyridoxal phosphate biosynthesis, erythrose-4P => pyridoxal-P (M00124)
  Assimilatory sulfate reduction, sulfate => H2S (M00176)
  Homoprotocatechuate degradation, homoprotocatechuate => 2-oxohept-3-enedioate (M00533)
  Cytochrome bc1 complex respiratory unit (M00151)
  Cytochrome c oxidase, prokaryotes (M00155)
  UDP-Glc biosynthesis, Glc => UDP-Glc (M00549)
  Betaine biosynthesis, choline => betaine (M00555)
  Glycine cleavage system (M00621)
  Benzoate degradation, benzoate => catechol / methylbenzoate => methylcatechol (M00551)
  Anthranilate degradation, anthranilate => catechol (M00637)
  Catechol ortho-cleavage, catechol => 3-oxoadipate (M00568)
  Isoleucine biosynthesis, threonine => 2-oxobutanoate => isoleucine (M00570)
  Pimeloyl-ACP biosynthesis, BioC-BioH pathway, malonyl-ACP => pimeloyl-ACP (M00572)
  F-type ATPase, prokaryotes and chloroplasts (M00157)
  Phosphate acetyltransferase-acetate kinase pathway, acetyl-CoA => acetate (M00579)
  Leucine biosynthesis, 2-oxoisovalerate => 2-oxoisocaproate (M00432)
  Fatty acid biosynthesis, initiation (M00082)
  Fatty acid biosynthesis, elongation (M00083)
  Pyruvate oxidation, pyruvate => acetyl-CoA (M00307)
  beta-Oxidation (M00087)
  Phosphatidylethanolamine (PE) biosynthesis, PA => PS => PE (M00093)
  Arginine biosynthesis, ornithine => arginine (M00844)
  Siroheme biosynthesis, glutamyl-tRNA => siroheme (M00846)
  dTDP-L-Rha biosynthesis, Glc-1P => dTDP-L-Rha (M00793)
  Arginine succinyltransferase pathway, arginine => glutamate (M00879)
  Lipoic acid biosynthesis, plants and bacteria, octanoyl-ACP => dihydrolipoyl-E2/H (M00881)
  Molybdenum cofactor biosynthesis, GTP => molybdenum cofactor (M00880)
  Pyrimidine deoxyribonucleotide biosynthesis, UDP => dTTP (M00938)
  Betaine degradation, bacteria, betaine => pyruvate (M00975)
  D-Arginine racemization, D-arginine => L-arginine (M00947)
  Hydroxyproline degradation, trans-4-hydroxy-L-proline => 2-oxoglutarate (M00948)
  Proline degradation, proline => glutamate (M00970)
  Lysine degradation, bacteria, L-lysine => glutarate => succinate/acetyl-CoA (M00957)
  Guanine ribonucleotide degradation, GMP => Urate (M00959)
  UDP-GlcNAc biosynthesis, prokaryotes, Fru-6P => UDP-GlcNAc (M00909)
  Adenine ribonucleotide degradation, AMP => Urate (M00958)
  UDP-MurNAc biosynthesis, Fru-6P => UDP-MurNAc (M00995)
  PreQ1 biosynthesis, GTP => 7-Aminomethyl-7-deazaguanine (M00988)
  CMP-Leg5Ac7Ac biosynthesis, UDP-BacNAc4NAc => CMP-Leg5Ac7Ac (M01011)
  UDP-MurNAc biosynthesis, anhMurNAc => UDP-MurNAc (M00996)
  Methylcitrate cycle (M00982)
  GDP-Man biosynthesis, Fru-6P => GDP-Man (M01000)

Related pathways:
  Glycolysis / Gluconeogenesis; Citrate cycle (TCA cycle); Pentose phosphate pathway; Pentose and glucuronate interconversions; Fructose and mannose metabolism; Galactose metabolism; Ascorbate and aldarate metabolism; Fatty acid biosynthesis; Fatty acid degradation; Ubiquinone and other terpenoid-quinone biosynthesis; Oxidative phosphorylation; Arginine biosynthesis; Purine metabolism; Pyrimidine metabolism; Alanine, aspartate and glutamate metabolism; Glycine, serine and threonine metabolism; Monobactam biosynthesis; Cysteine and methionine metabolism; Valine, leucine and isoleucine degradation; Valine, leucine and isoleucine biosynthesis; Lysine biosynthesis; Lysine degradation; Arginine and proline metabolism; Carbapenem biosynthesis; Histidine metabolism; Tyrosine metabolism; Phenylalanine metabolism; Chlorocyclohexane and chlorobenzene degradation; Benzoate degradation; Fluorobenzoate degradation; Tryptophan metabolism; Phenylalanine, tyrosine and tryptophan biosynthesis; Novobiocin biosynthesis; beta-Alanine metabolism; Taurine and hypotaurine metabolism; Phosphonate and phosphinate metabolism; Selenocompound metabolism; Cyanoamino acid metabolism; D-Amino acid metabolism; Glutathione metabolism; Starch and sucrose metabolism; Amino sugar and nucleotide sugar metabolism; Streptomycin biosynthesis; Polyketide sugar unit biosynthesis; Acarbose and validamycin biosynthesis; Lipopolysaccharide biosynthesis; O-Antigen nucleotide sugar biosynthesis; Exopolysaccharide biosynthesis; Peptidoglycan biosynthesis; Teichoic acid biosynthesis; Glycerolipid metabolism; Inositol phosphate metabolism; Glycerophospholipid metabolism; Ether lipid metabolism; alpha-Linolenic acid metabolism; Pyruvate metabolism; Dioxin degradation; Xylene degradation; Toluene degradation; Chloroalkane and chloroalkene degradation; Naphthalene degradation; Aminobenzoate degradation; Glyoxylate and dicarboxylate metabolism; Nitrotoluene degradation; Propanoate metabolism; Styrene degradation; Butanoate metabolism; C5-Branched dibasic acid metabolism; One carbon pool by folate; Methane metabolism; Carbon fixation by Calvin cycle; Other carbon fixation pathways; Thiamine metabolism; Riboflavin metabolism; Vitamin B6 metabolism; Nicotinate and nicotinamide metabolism; Pantothenate and CoA biosynthesis; Biotin metabolism; Lipoic acid metabolism; Folate biosynthesis; Atrazine degradation; Porphyrin metabolism; Terpenoid backbone biosynthesis; Limonene degradation; Pinene, camphor and geraniol degradation; Nitrogen metabolism; Sulfur metabolism; Caprolactam degradation; Biosynthesis of various other secondary metabolites; Biosynthesis of various plant secondary metabolites; Biosynthesis of unsaturated fatty acids
